One subsystem of Path2Models BMID000000140850, a genome-scale metabolic model of Sulfolobus islandicus (strain L.D.8.5 / Lassen #2): 32 reactions and 33 genes.
The model assigns no subsystems; reactions are grouped by the KEGG pathway of their KEGG reaction, so a group may be only a fragment of its pathway. Arrows are two-way because the pipeline did not curate directions.

reaction | equation | compartment | EC | gene rule | PMID
ATP:L-aspartate 4-phosphotransferase | ATP + L-aspartate(1-) ⇌ 4-phosphonato-L-aspartic acid(2-) + ADP | intracellular | 2.7.2.4 | LD85_1453 or MetaCyc_GHS5_1433_MONOMER or MetaCyc_GHS5_2335_MONOMER | -
L-Aspartate-4-semialdehyde:NADP+ oxidoreductase (phosphorylating) | H(+) + 4-phosphonato-L-aspartic acid(2-) + NADPH ⇌ L-aspartate 4-semialdehyde + NADP(+) + phosphate | intracellular | 1.2.1.11 | LD85_1454 or MetaCyc_GHS5_1434_MONOMER or MetaCyc_GHS5_3124_MONOMER | -
L-Homoserine:NAD+ oxidoreductase | H(+) + NADH(2-) + L-aspartate 4-semialdehyde ⇌ L-homoserine zwitterion + NAD(+) | intracellular | 1.1.1.3 | LD85_1686 | -
L-homoserine:NADP+ oxidoreductase | H(+) + L-aspartate 4-semialdehyde + NADPH ⇌ L-homoserine zwitterion + NADP(+) | intracellular | 1.1.1.3 | LD85_1686 or MetaCyc_GHS5_1676_MONOMER | -
(R)-2-hydroxyacid:NADP+ oxidoreductase | H(+) + 3-sulfonatopyruvate(2-) + NADPH ⇌ NADP(+) + (R)-3-sulfolactate | intracellular | 1.1.1.-, 1.1.1.272, 1.1.1.338 | LD85_0492 | -
(R)-2-hydroxyacid:NAD+ oxidoreductase | H(+) + NADH(2-) + 3-sulfonatopyruvate(2-) ⇌ (R)-3-sulfolactate + NAD(+) | intracellular | 1.1.1.-, 1.1.1.272, 1.1.1.337 | LD85_0492 | -
S-methyl-5'-thioadenosine:phosphate S-methyl-5-thio-alpha-D-ribosyl-transferase | adenine + S-methyl-5-thio-alpha-D-ribose 1-phosphate(2-) ⇌ 5'-S-methyl-5'-thioadenosine + phosphate | intracellular | 2.4.2.28 | LD85_0144 or LD85_2924 or MetaCyc_GHS5_145_MONOMER | -
S-adenosylmethioninamine:putrescine 3-aminopropyltransferase | H(+) + spermidine(3+) + 5'-S-methyl-5'-thioadenosine ⇌ putrescine + S-adenosylmethioninaminium | intracellular | 2.5.1.16 | LD85_1590 or MetaCyc_GHS5_1575_MONOMER | -
S-adenosyl-L-methionine carboxy-lyase [(5-deoxy-5-adenosyl)(3-aminopropyl)methylsulfonium-forming] | H(+) + S-adenosyl-L-methionine ⇌ CO(2) + S-adenosylmethioninaminium | intracellular | 4.1.1.50 | LD85_1753 or LD85_1796 or MetaCyc_GHS5_1743_MONOMER or MetaCyc_GHS5_1787_MONOMER | -
S-adenosylmethioninamine:spermidine 3-aminopropyltransferase | H(+) + 5'-S-methyl-5'-thioadenosine + spermine(4+) ⇌ spermidine(3+) + S-adenosylmethioninaminium | intracellular | 2.5.1.16, 2.5.1.22 | LD85_1590 or MetaCyc_GHS5_1575_MONOMER | -
L-cysteate:2-oxoglutarate aminotransferase | 2-oxoglutarate + L-cysteate(1-) ⇌ 3-sulfonatopyruvate(2-) + L-glutamate | intracellular | 2.6.1.1 | LD85_1437 | -
3-sulfino-L-alanine:2-oxoglutarate aminotransferase | 2-oxoglutarate + 3-sulfino-L-alanine ⇌ 3-sulfinyl-pyruvate + L-glutamate | intracellular | 2.6.1.-, 2.6.1.1 | LD85_1437 | -
L-Cysteine:2-oxoglutarate aminotransferase | 2-oxoglutarate + L-cysteine zwitterion ⇌ 3-mercaptopyruvate + L-glutamate | intracellular | 2.6.1.1, 2.6.1.3 | LD85_1437 | -
3-Mercaptopyruvate:cyanide sulfurtransferase | pyruvate + trioxidosulfanidosulfate(1-) ⇌ 3-mercaptopyruvate + HSO(3)(-) | intracellular | 2.8.1.2 | LD85_2733 | -
L-cysteine:2-oxoglutarate aminotransferase | 2-oxoglutarate + L-cysteine zwitterion ⇌ 3-mercaptopyruvate + glutamate(1-) | intracellular | 2.6.1.1 | LD85_1437 | -
3-sulfolactate bisulfite-lyase | pyruvate + HSO(3)(-) ⇌ 3-sulfonatolactate(2-) | intracellular | 4.4.1.24 | LD85_0490 or LD85_0491 | -
O-acetyl-L-homoserine acetate-lyase (L-homocysteine forming) | H(+) + thioredoxin + trioxidosulfanidosulfate(1-) + O-acetyl-L-homoserine zwitterion ⇌ homocysteine zwitterion + thioredoxin disulfide + acetate + HSO(3)(-) | intracellular | 2.5.1.49 | LD85_0169 | -
O3-acetyl-L-serine:hydrogen-sulfide 2-amino-2-carboxyethyltransferase | acetate + L-cysteine zwitterion ⇌ O-acetyl-L-serine zwitterion + hydrogen sulfide | intracellular | 2.5.1.47, 2.5.1.49, 2.5.1.65, 4.2.99.8 | LD85_2002 | -
O4-succinyl-L-homoserine:hydrogen sulfide S-(3-amino-3-carboxypropyl)transferase | O-succinyl-L-homoserinate(1-) + hydrogen sulfide ⇌ homocysteine zwitterion + succinate(2-) | intracellular | 2.5.1.-, 2.5.1.48, 4.2.99.9 | LD85_0169 | -
5-Methyltetrahydropteroyltri-L-glutamate:L-homocysteine S-methyltransferase | homocysteine zwitterion + 5-methyltetrahydropteroyltri-L-glutamate(4-) ⇌ tetrahydropteroyltri-L-glutamate(4-) + L-methionine zwitterion | intracellular | 2.1.1.14 | LD85_1953 or LD85_1954 or MetaCyc_GHS5_1948_MONOMER | -
ATP:L-methionine S-adenosyltransferase | H2O + ATP + L-methionine zwitterion ⇌ diphosphate(3-) + S-adenosyl-L-methionine + phosphate | intracellular | 2.5.1.6 | LD85_2195 or MetaCyc_GHS5_2202_MONOMER | -
S-Adenosyl-L-methionine:DNA (cytosine-5-)-methyltransferase | H(+) + a DNA 5-methylcytosine + S-adenosyl-L-homocysteine ⇌ DNA-Cytosines + S-adenosyl-L-methionine | intracellular | 2.1.1.37 | LD85_2094 or MetaCyc_GHS5_2094_MONOMER | -
S-Adenosyl-L-methionine:L-homocysteine S-methyltransferase | H(+) + S-adenosyl-L-homocysteine + L-methionine zwitterion ⇌ homocysteine zwitterion + S-adenosyl-L-methionine | intracellular | 2.1.1.-, 2.1.1.10 | LD85_1953 or LD85_1954 | -
S-Adenosyl-L-homocysteine hydrolase | S-adenosyl-L-homocysteine + H2O ⇌ homocysteine zwitterion + adenosine | intracellular | 3.3.1.1 | LD85_1591 | -
5-Methyltetrahydrofolate:L-homocysteine S-methyltransferase | L-methionine zwitterion + (6S)-5,6,7,8-tetrahydrofolate ⇌ homocysteine zwitterion + 5-methyltetrahydrofolate(2-) | intracellular | 2.1.1.13, 2.1.1.14 | LD85_1953 or LD85_1954 | -
Trimethylaminoacetate:L-homosysteine S-methyltransferase | homocysteine zwitterion + betaine ⇌ N,N-dimethylglycine zwitterion + L-methionine zwitterion | intracellular | 2.1.1.5 | LD85_1953 or LD85_1954 | -
O-acetyl-L-homoserine:hydrogen sulfide S-(3-amino-3-carboxypropyl)transferase | O-acetyl-L-homoserine zwitterion + hydrogen sulfide ⇌ homocysteine zwitterion + acetate | intracellular | 2.5.1.49, 4.2.99.10, 4.2.99.8 | LD85_0169 | -
O-Acetyl-L-homoserine succinate-lyase (adding cysteine) | H(+) + acetate + L-cystathionine dizwitterion ⇌ L-cysteine zwitterion + O-acetyl-L-homoserine zwitterion | intracellular | 2.5.1.48, 2.5.1.49, 4.2.99.9 | LD85_0169 or MetaCyc_GHS5_170_MONOMER | -
O-Succinyl-L-homoserine succinate-lyase (adding cysteine) | H(+) + succinate(2-) + L-cystathionine dizwitterion ⇌ L-cysteine zwitterion + O-succinyl-L-homoserinate(1-) | intracellular | 2.5.1.48, 4.2.99.9 | LD85_0169 or MetaCyc_GHS5_170_MONOMER | -
O-Succinyl-L-homoserine succinate-lyase (deaminating; 2-oxobutanoate-forming) | H(+) + H2O + O-succinyl-L-homoserinate(1-) ⇌ 2 H(+) + NH4(+) + 2-oxobutanoate + succinate(2-) | intracellular | 2.5.1.48, 4.2.99.9 | LD85_0169 or MetaCyc_GHS5_170_MONOMER | -
S-(5-deoxy-D-ribos-5-yl)-L-homocysteine homocysteine-lyase [(4S)-4,5-dihydroxypentan-2,3-dione-forming] | homocysteine zwitterion + (S)-4,5-dihydroxypentane-2,3-dione ⇌ S-(5-deoxy-D-ribos-5-yl)-L-homocysteine zwitterion | intracellular | 4.4.1.21 | - | -
S-Adenosyl-L-homocysteine homocysteinylribohydrolase | adenine + S-(5-deoxy-D-ribos-5-yl)-L-homocysteine zwitterion ⇌ S-adenosyl-L-homocysteine + H2O | intracellular | 3.2.2.9 | - | -

Subsystem: Cysteine and methionine metabolism